Glycerophospholipid Metabolism in an organism or community that the file does not name
Subsystem of iJL208 with inactive CHTNDAe (jclachance/iJL208), a genome-scale metabolic model of an organism or community that the file does not name. It holds 5 reactions and 4 genes.

- H+ + Octadecanoyl-ACP (n-C18:0ACP) + Phosphate → acyl carrier protein + Octadecanoyl-phosphate (n-C18:0) in the cytosol. Acyl-(acyl carrier protein):phosphate acyltransferase (C18:0), encoded by plsX [Mfl230].
- Glycerol 3-phosphate + Octadecanoyl-phosphate (n-C18:0) → 1-octadecanoyl-sn-glycerol 3-phosphate + H+ + Phosphate in the cytosol. Acyl-phosphate:glycerol-3-phosphate acyltransferase (C18:0), encoded by ygiH [Mfl337].
- 1-octadecanoyl-sn-glycerol 3-phosphate + Octadecanoyl-ACP (n-C18:0ACP) → acyl carrier protein + 1,2-dioctadecanoyl-sn-glycerol 3-phosphate/Phosphatidic acid in the cytosol. 1-octadecanoyl-sn-glycerol 3-phosphate O-acyltransferase (n-C18:0) (EC 2.3.1.51), encoded by Mfl382.
- H2O + 1,2-dioctadecanoyl-sn-glycerol 3-phosphate/Phosphatidic acid ⇌ 1,2-Diacyl-sn-glycerol + Phosphate in the cytosol. Phosphatidate phosphatase, no gene assigned.
- Glycerol 3-phosphate + Nicotinamide adenine dinucleotide ⇌ Dihydroxyacetone phosphate + H+ + Nicotinamide adenine dinucleotide - reduced in the cytosol. NAD-dependent glycerol-3-phosphate dehydrogenase (EC 1.1.1.8, 1.1.1.94), encoded by gpsA [Mfl200].